One subsystem of 868129.3 (emmamglass/bacterialvaginosis_interactions), a genome-scale metabolic model of Prevotella bivia DSM 20514: 3 reactions and 7 genes.
The model file names no subsystems; reactions are grouped by the subsystem or pathway that their identifiers have in BiGG, VMH, KEGG or MetaCyc, so a group may be only a fragment of its pathway.
Gene identifiers with a prefix, such as pmz:HMPREF0659_A5880, appear to be sequence matches in KEGG and can belong to other species.

1. ATP:carbamate phosphotransferase, EC 2.7.2.2
   Carbamate + ATP <-> ADP + Carbamoylphosphate  (cytosol)
   Genes: pmz:HMPREF0659_A5880 or ctc:CTC_01706 or haxi:HAALTHF_04080n or pfus:ADJ77_02255

2. Hydroxylamine Reductase (Nadh), EC 1.7.1.10, 1.7.99.1
   Hydroxylamine + NADH + 2 H+ -> H2O + NAD + NH3  (cytosol)
   Genes: mew:MSWAN_2151 or pit:PIN17_A1463

3. reduced ferredoxin:dinitrogen oxidoreductase (ATP-hydrolysing), EC 1.18.6.1
   N2 + 16 H2O + 16 ATP + 8 Reducedferredoxin <-> 16 ADP + 16 Phosphate + 2 NH3 + 6 H+ + 8 Oxidizedferredoxin + H2  (cytosol)
   Genes: mvn:Mevan_1152

Subsystem: Nitrogen metabolism